Penicillin and cephalosporin biosynthesis in Bacillus megaterium WSH-002
Subsystem of Path2Models BMID000000142083, a genome-scale metabolic model of Bacillus megaterium WSH-002. It holds 1 reaction and 1 gene.
The model assigns no subsystems; reactions are grouped by the KEGG pathway of their KEGG reaction, so a group may be only a fragment of its pathway. Arrows are two-way because the pipeline did not curate directions.

- H2O + penicillin <-> penicilloic acid in the intracellular. Penicillin hydrolase (EC 3.5.2.6), encoded by BMWSH_1830.